Lipopolysaccharide biosynthesis in Salmonella enterica subsp enterica serovar Enteritidis str 576709
Subsystem of AGORA2 Salmonella enterica subsp enterica serovar Enteritidis str 576709, a genome-scale metabolic model of Salmonella enterica subsp enterica serovar Enteritidis str 576709, version 2.01. It holds 30 reactions and 33 genes.

- D-Arabinose 5-phosphate + H2O + Phosphoenolpyruvate ⇌ 3-Deoxy-D-manno-octulosonate 8-phosphate + phosphate in the cytosol. 3-deoxy-D-manno-octulosonic-acid 8-phosphate synthease, reversible (EC 2.5.1.55), encoded by SEEE6709_RS41865. MetaNetX MNXR3176.
- H2O + 3-Deoxy-D-manno-octulosonate 8-phosphate → 3-Deoxy-D-manno-2-octulosonate + phosphate in the cytosol. 3-deoxy-manno-octulosonate-8-phosphatase (EC 3.1.3.45), encoded by WP_000030032.1 or SEEE6709_RS46190. MetaNetX MNXR3175.
- CTP + 3-Deoxy-D-manno-2-octulosonate → CMP-3-deoxy-D-manno-octulosonate + Diphosphate in the cytosol. 3-deoxy-manno-octulosonate cytidylyltransferase (EC 2.7.7.38), encoded by (SEEE6709_RS33240 or WP_000011576.1) or (SEEE6709_RS38970 or WP_000922422.1). MetaNetX MNXR69298.
- CMP-3-deoxy-D-manno-octulosonate + KDO-lipid IV(A) ⇌ CMP + H+ + KDO(2)-lipid IV(A) in the cytosol. 3-deoxy-D-manno-octulosonic acid transferase (EC 2.4.99.13), no gene assigned. MetaNetX MNXR3620.
- Dodecanoyl-ACP (n-C12:0ACP) + KDO(2)-lipid IV(A) → acyl carrier protein + KDO(2)-lipid IV(A) with laurate in the cytosol. Endotoxin Synthesis (lauroyl transferase) (EC 2.3.1.-), encoded by SEEE6709_RS35750 or SEEE6709_RS33480 or WP_000163977.1 or SEEE6709_RS41185. MetaNetX MNXR37169.
- KDO(2)-lipid IV(A) with laurate + Myristoyl-ACP (n-C14:0ACP) → acyl carrier protein + KDO(2)-lipid (A) in the cytosol. Endotoxin Synthesis (myristoyl transferase) (EC 2.3.1.-), encoded by WP_000448401.1. MetaNetX MNXR26675.
- ADP-L-glycero-D-manno-heptose + KDO(2)-lipid (A) → ADP + H+ + heptosyl-kdo2-lipidA in the cytosol. heptosyltransferase I (LPS core synthesis) (EC 2.4.1.-), encoded by SEEE6709_RS42370. MetaNetX MNXR2941.
- ADP-L-glycero-D-manno-heptose + heptosyl-kdo2-lipidA → ADP + H+ + heptosyl-heptosyl-kdo2-lipidA in the cytosol. heptosyltransferase II (LPS core synthesis) (EC 2.4.1.-), encoded by SEEE6709_RS42375. MetaNetX MNXR2942.
- ATP + heptosyl-heptosyl-kdo2-lipidA → ADP + H+ + phospho-heptosyl-heptosyl-kdo2-lipidA in the cytosol. LPS heptose kinase I (LPS core synthesis) (EC 2.7.1.166), encoded by SEEE6709_RS42325. MetaNetX MNXR69227.
- ADP-L-glycero-D-manno-heptose + phospho-heptosyl-heptosyl-kdo2-lipidA → ADP + H+ + heptosyl-phospho-heptosyl-heptosyl-kdo2-lipidA in the cytosol. heptosyltransferase III (LPS core synthesis) (EC 2.4.1.-), encoded by SEEE6709_RS42315. MetaNetX MNXR83108.
- ATP + heptosyl-phospho-heptosyl-heptosyl-kdo2-lipidA → ADP + H+ + phospho-heptosyl-phospho-heptosyl-heptosyl-kdo2-lipidA in the cytosol. LPS heptose kinase II (LPS core synthesis) (EC 2.7.1.167), encoded by SEEE6709_RS42350. MetaNetX MNXR69228.
- CMP-3-deoxy-D-manno-octulosonate + phospho-heptosyl-phospho-heptosyl-heptosyl-kdo2-lipidA → CMP + H+ + kdo-phospho-heptosyl-phospho-heptosyl-heptosyl-kdo2-lipidA in the cytosol. 3-deoxy-D-manno-octulosonic acid transferase III (LPS core biosynthesis) (EC 2.4.99.12), encoded by SEEE6709_RS42355. MetaNetX MNXR69478.
- dTDP-L-rhamnose + kdo-phospho-heptosyl-phospho-heptosyl-heptosyl-kdo2-lipidA → dTDP + H+ + inner core oligosaccharide lipid A (E coli) in the cytosol. rhamnosyltransferase I (LPS core biosynthesis) (EC 2.4.1.-), no gene assigned. MetaNetX MNXR94267.
- inner core oligosaccharide lipid A (E coli) + UDPglucose → glucosyl-inner core oligosaccharide lipid A + H+ + UDP in the cytosol. glucosyltransferase I (LPS core synthesis) (EC 2.4.1.-), encoded by SEEE6709_RS42320. MetaNetX MNXR94192.
- glucosyl-inner core oligosaccharide lipid A + UDPglucose → galactosyl-glucosyl-inner core oligosaccharide lipid A + H+ + UDP in the cytosol. galactosyltransferase I (LPS core synthesis) (EC 2.4.1.-), encoded by SEEE6709_RS42335. MetaNetX MNXR69104.
- galactosyl-glucosyl-inner core oligosaccharide lipid A + UDPglucose → glucosyl-galactosyl-glucosyl-inner core oligosaccharide lipid A + H+ + UDP in the cytosol. glucosyltransferase II (LPS core synthesis) (EC 2.4.1.-), no gene assigned. MetaNetX MNXR69158.
- glucosyl-galactosyl-glucosyl-inner core oligosaccharide lipid A + UDPglucose → glucosyl-glucosyl-galactosyl-glucosyl-inner core oligosaccharide lipid A + H+ + UDP in the cytosol. glucosyltransferase III (LPS core synthesis) (EC 2.4.1.-), no gene assigned. MetaNetX MNXR69159.
- ADP-L-glycero-D-manno-heptose + glucosyl-glucosyl-galactosyl-glucosyl-inner core oligosaccharide lipid A → ADP + core oligosaccharide lipid A + H+ in the cytosol. heptosyltransferase IV (LPS core synthesis) (EC 2.4.1.56), encoded by SEEE6709_RS42360. MetaNetX MNXR83109.
- CMP-3-deoxy-D-manno-octulosonate + 2,3,23-Tetrakis(beta-hydroxymyristoyl)-D-glucosaminyl-1,6-beta-D-glucosamine 1,4-bisphosphate → CMP + H+ + KDO-lipid IV(A) in the cytosol. 3-deoxy-D-manno-octulosonic acid transferase (EC 2.4.99.12), no gene assigned. MetaNetX MNXR3619.
- Sedoheptulose 7-phosphate ⇌ D-Glycero-D-manno-heptose 7-phosphate in the cytosol. sedoheptulose 7-phosphate isomerase (reversible) (EC 5.3.1.-), no gene assigned. MetaNetX MNXR19002.
- ATP + D-Glycero-D-manno-heptose 7-phosphate → ADP + D-Glycero-D-manno-heptose 1,7-bisphosphate + H+ in the cytosol. D-glycero-D-manno-heptose 7-phosphate kinase (EC 2.7.1.167, 2.7.7.70), no gene assigned. MetaNetX MNXR58824.
- D-Glycero-D-manno-heptose 1,7-bisphosphate + H2O → D-Glycero-D-manno-heptose 1-phosphate + phosphate in the cytosol. D-glycero-D-manno-heptose 1,7-bisphosphate phosphatase (EC 3.1.3.82, 3.1.3.83), encoded by SEEE6709_RS39100. MetaNetX MNXR2786.
- ATP + D-Glycero-D-manno-heptose 1-phosphate + H+ → ADP-D-glycero-D-manno-heptose + Diphosphate in the cytosol. D-glycero-D-manno-hepose 1-phosphate adenyltransferase (EC 2.7.1.167, 2.7.7.70), no gene assigned. MetaNetX MNXR74523.
- ADP-D-glycero-D-manno-heptose → ADP-L-glycero-D-manno-heptose in the cytosol. ADP-D-glycero-D-manno-heptose epimerase (EC 5.1.3.20), encoded by SEEE6709_RS42380 or WP_000525764.1. MetaNetX MNXR74422.
- dTDP-4-dehydro-6-deoxy-L-mannose(2-) + H+ + NADPH ⇌ dTDP-L-rhamnose + NADP+ in the cytosol. dTDP-4-dehydrorhamnose reductase, reversible (EC 1.1.1.133), encoded by SEEE6709_RS36510 or SEEE6709_RS36510. MetaNetX MNXR69950.
- H2O + UDP-3-O-(3-hydroxytetradecanoyl)-N-acetylglucosamine → Acetate + UDP-3-O-(3-hydroxytetradecanoyl)-D-glucosamine in the cytosol. UDP-3-O-acetylglucosamine deacetylase (EC 3.5.1.108), encoded by SEEE6709_RS38510 or WP_000595487.1. MetaNetX MNXR56025.
- (R)-3-Hydroxytetradecanoyl-[acyl-carrier protein] + UDP-3-O-(3-hydroxytetradecanoyl)-D-glucosamine → acyl carrier protein + H+ + UDP-2,3-bis(3-hydroxytetradecanoyl)glucosamine in the cytosol. UDP-3-O-(3-hydroxymyristoyl)glucosamine acyltransferase (EC 2.3.1.191), encoded by SEEE6709_RS38990. MetaNetX MNXR38093.
- 2,3-Bis(3-hydroxytetradecanoyl)-beta-D-glucosaminyl 1-phosphate + UDP-2,3-bis(3-hydroxytetradecanoyl)glucosamine → H+ + Lipid A Disaccharide + UDP in the cytosol. Lipid A disaccaride synthase (EC 2.4.1.182), encoded by SEEE6709_RS39005 or WP_000741216.1. MetaNetX MNXR55674.
- ATP + Lipid A Disaccharide → ADP + H+ + 2,3,23-Tetrakis(beta-hydroxymyristoyl)-D-glucosaminyl-1,6-beta-D-glucosamine 1,4-bisphosphate in the cytosol. Tetraacyldisaccharide 4kinase (EC 2.7.1.130), encoded by SEEE6709_RS33255 or WP_000561676.1. MetaNetX MNXR5010.
- H2O + UDP-2,3-bis(3-hydroxytetradecanoyl)glucosamine → 2 H+ + 2,3-Bis(3-hydroxytetradecanoyl)-beta-D-glucosaminyl 1-phosphate + UMP in the cytosol. UDP-sugar hydrolase (EC 3.6.1.45), encoded by SEEE6709_RS31130. MetaNetX MNXR5314.